succinate to cytochrome bd oxidase electron transfer in an organism or community that the file does not name
Subsystem of 370_genome (pavan-kumar-s/community_modelling), a genome-scale metabolic model of an organism or community that the file does not name. It holds 6 reactions and 2 genes.

- Fumarate + Menaquinol 8 => Succinate + Menaquinone 8 in the cytosol. fumarate reductase (EC 1.3.5.1), encoded by NODE_1_434096_432366 or NODE_1_1136921_1135296.
- Succinate + Ubiquinone-8 => Fumarate + Ubiquinol-8 in the cytosol. fumarate reductase complex (i.e. FRD, involved in anaerobic respiration, repressed in aerobic respiration) (EC 1.3.5.1), encoded by NODE_1_434096_432366 or NODE_1_1136921_1135296.
- Fumarate + 2-Demethylmenaquinol 8 => Succinate + 2-Demethylmenaquinone 8 in the cytosol. fumarate reductase (EC 1.3.5.1), encoded by NODE_1_434096_432366 or NODE_1_1136921_1135296.
- Succinate + Ubiquinone-6 => Fumarate + Ubiquinol-6 in the cytosol. Succinic dehydrogenase (EC 1.3.5.1), encoded by NODE_1_434096_432366 or NODE_1_1136921_1135296.
- Fumarate [cytosol] + mql7 [extracellular space] <=> Succinate [cytosol] + Menaquinone 7 [extracellular space]. succinate dehydrogenase (menaquinol 7:0 proton) (EC 1.3.5.1), encoded by NODE_1_434096_432366 or NODE_1_1136921_1135296.
- Fumarate [cytosol] + methymenaquinol 7 [extracellular space] => Succinate [cytosol] + methylmenaquinone 7 [extracellular space]. succinate dehydrogenase (methylmenaquinol 7: 0proton) (EC 1.3.5.1), encoded by NODE_1_434096_432366 or NODE_1_1136921_1135296.